One subsystem of MegaModel for ASV00057 from 10 GCFs (ModelSEED/ProjectNotebooks), a genome-scale metabolic model of Limosilactobacillus reuteri MM4-1A: 3 reactions and 6 genes.
The model file names no subsystems; reactions are grouped by the subsystem or pathway that their identifiers have in BiGG, VMH, KEGG or MetaCyc, so a group may be only a fragment of its pathway.

- 2-deoxyadenosine + ATP -> dAMP(2-) + ADP + H+ in the cytosol. Deoxyadenosine Kinase (EC 2.7.1.145, 2.7.1.74, 2.7.1.76), encoded by 548485.3.peg.1579 or 548485.3.peg.767.
- Guanosine + H2O -> Guanine + D-ribose in the cytosol. Guanosine ribohydrolase (EC 3.2.2.1), encoded by 548485.3.peg.1219 or 548485.3.peg.181 or 548485.3.peg.48.
- ATP + IDP(3-) <-> ADP + ITP(3-) in the cytosol. Nucleoside-Diphosphate Kinase (ATP:IDP) (EC 2.7.4.6), encoded by 548485.3.peg.1388.

Subsystem: Purine metabolism